iJL197 (jclachance/iJL208): Cell Enveloppe Biosynthesis
Organism: an organism or community that the file does not name
8 reactions and 6 genes.

reaction | equation | compartment | EC | gene rule | PMID
GALUi: UTP-glucose-1-phosphate uridylyltransferase (irreversible) | D-Glucose 1-phosphate + H+ + UTP → Phosphate + UDPglucose | cytosol | 2.7.7.64, 2.7.7.9 | hit1 [Mfl245] | -
UGT_mf: UDP glycosyltransferase M. florum | 1,2-Diacyl-sn-glycerol + GDP-D-mannose + 2 UDP-N-acetyl-D-glucosamine + 5 UDPglucose → Capsular polysaccharide M. florum + GDP + 7 UDP | cytosol | - | Mfl568 | -
Flipase_CPS_mf: Capsular Polysaccharide flipase | Capsular polysaccharide M. florum [cytosol] → Capsular polysaccharide M. florum [extracellular space] | several | - | Mfl562 | -
PGCM: Phosphoglucomutase | D-Glucose 1-phosphate ⇌ D-Glucose 6-phosphate | cytosol | 5.4.2.2, 5.4.2.5 | Mfl120 | -
PMANM: Phosphomannomutase | D-Mannose 1-phosphate ⇌ D-Mannose 6-phosphate | cytosol | 5.4.2.8 | Mfl120 | -
GALpts: D-galactose transport via PEP:Pyr PTS | D-galactose [extracellular space] + Phosphoenolpyruvate [cytosol] → D-Galactose-6-phosphate [cytosol] + Pyruvate [cytosol] | several | - | ptsG_1 [Mfl214] and Mfl565 | -
PGALM: Phosphogalactomutase | D-Galactose-6-phosphate ⇌ Alpha-D-Galactose 1-phosphate | cytosol | - | Mfl120 | -
GALT: Galactose 1 phosphate uridylyltransferase | Alpha-D-Galactose 1-phosphate + H+ + UTP → Diphosphate + UDPgalactose | cytosol | 2.7.7.10, 2.7.7.64 | hit1 [Mfl245] | -

Genes: Mfl562, hit1, Mfl120, Mfl568, ptsG_1, Mfl565